modelPP_PHO (edkerk/pcSecYeastSpecies): Ubiquinone Biosynthesis
Organism: Komagataella phaffii GS115
5 reactions.
The model file names no subsystems; reactions are grouped by the subsystem or pathway that their identifiers have in BiGG, VMH, KEGG or MetaCyc, so a group may be only a fragment of its pathway.

1. 3-(4-hydroxyphenyl-)lactate formation (34HPLFM), EC 1.1.1.222, 1.1.1.237
   H+ + NADH + 3-(4-Hydroxyphenyl)pyruvate => NAD+ + 3-(4-Hydroxyphenyl)lactate  (mitochondrion)

2. 4-hydroxycinnamate formation (T4HCINNMFM), EC 4.2.1.-
   3-(4-Hydroxyphenyl)lactate => H2O + trans-4-Hydroxycinnamate  (mitochondrion)

3. p-coumaroyl-CoA formation (COUCOAFm), EC 6.2.1.12
   ATP + CoA + trans-4-Hydroxycinnamate => Diphosphate + AMP + p-coumaroyl-CoA  (mitochondrion)

4. 4-hydroxybenzoyl-CoA formation (4HBZCOAFm)
   H2O + NAD+ + CoA + p-coumaroyl-CoA => H+ + NADH + Acetyl-CoA + 4-hydroxybenzoyl-CoA  (mitochondrion)

5. 4-hydroxybenzoate formation (4HBZFm), EC 3.1.2.23
   H2O + 4-hydroxybenzoyl-CoA => H+ + CoA + 4-Hydroxybenzoate  (mitochondrion)